Pathway: Base excision repair - Helicobacter pylori oki898
KEGG pathway hpyj03410
Organism: Helicobacter pylori oki898 (Prokaryotes > Bacteria > Campylobacterota > Helicobacter)
Genes are placed on KEGG's reference pathway by orthology. The organism may not use every step.
Only part of this genome's gene assignments is listed here.
Class: Genetic Information Processing > Replication and repair

Base excision repair (BER) is the predominant DNA damage repair pathway for the processing of small base lesions, derived from oxidation and alkylation damages. BER is normally defined as DNA repair initiated by lesion-specific DNA glycosylases and completed by either of the two sub-pathways: short-patch BER where only one nucleotide is replaced and long-patch BER where 2-13 nucleotides are replaced. Each sub-pathway of BER relies on the formation of protein complexes that assemble at the site of the DNA lesion and facilitate repair in a coordinated fashion. This process of complex formation appears to provide an increase in specificity and efficiency to the BER pathway, thereby facilitating the maintenance of genome integrity by preventing the accumulation of highly toxic repair intermediates.

Genes
- HPOKI898_07740: exodeoxyribonuclease III [K01142; EC 3.1.11.2]
- HPOKI898_03940: NAD-dependent DNA ligase LigA [K01972; EC 6.5.1.2]
- HPOKI898_01015: 2-hydroxyacid dehydrogenase [K03575; EC 3.2.2.31]
- HPOKI898_07125: uracil-DNA glycosylase [K03648; EC 3.2.2.27]
- HPOKI898_04090: endonuclease III [K10773; EC 3.2.2.-, 4.2.99.18]
- HPOKI898_03760: family 4 uracil-DNA glycosylase [K21929; EC 3.2.2.27]
